Reactions with no subsystem in Sinorhizobium fredii NGR234 (part 2 of 2)
Subsystem of KBase model GCF_000018545.1, a genome-scale metabolic model of Sinorhizobium fredii NGR234. It holds 226 reactions and 266 genes.

- NADH + H+ + 6-methyl-trans-oct-2-enoyl-ACP → NAD + 6-methyl-octanoyl-ACP in the cytosol. 6-methyl-trans-oct-2-enoyl-ACP:NAD+ oxidoreductase (A-specific) (EC 1.3.1.0), encoded by NGR_c35750 and NGR_b13650 and NGR_c05170.
- Malonyl-acyl-carrierprotein- + 6-methyl-octanoyl-ACP → CO2 + ACP + 8-methyl-3-oxo-decanoyl-ACP in the cytosol. 6-methyl-octanoyl-ACP:malonyl-[acyl-carrier-protein] C-acyltransferase (decarboxylating) (EC 2.3.1.0), encoded by NGR_c09720 and NGR_b08670 and NGR_b04900 and NGR_c08930 and NGR_c18050.
- NADPH + H+ + 8-methyl-3-oxo-decanoyl-ACP ⇌ NADP + 8-methyl-3-hydroxy-decanoyl-ACP in the cytosol. 8-methyl-3-oxo-decanoyl-ACP:NADP+ oxidoreductase (EC 1.1.1.0), encoded by NGR_c08910 and NGR_a02430 and NGR_b19810 and NGR_c19620 and NGR_b19870 and NGR_b10630 and NGR_c33120 and NGR_a03830 and NGR_b08720 and NGR_b14300 and NGR_b19750 and NGR_b04240 and NGR_b04220 and NGR_c00140 and NGR_b04510 and NGR_c34420 and NGR_b04960 and NGR_a01150 and NGR_b04340 and NGR_b03010 and NGR_c30130 and NGR_c06050 and NGR_b22480 and NGR_b04210 and NGR_a03840 and NGR_b01140 and NGR_c06410 and NGR_c30140.
- 8-methyl-3-hydroxy-decanoyl-ACP → H2O + 8-methyl-trans-dec-2-enoyl-ACP in the cytosol. 8-methyl-3-hydroxy-decanoyl-ACP hydro-lyase (EC 4.2.1.0), no gene assigned.
- NADH + H+ + 8-methyl-trans-dec-2-enoyl-ACP → NAD + 8-methyl-decanoyl-ACP in the cytosol. 8-methyl-trans-dec-2-enoyl-ACP:NAD+ oxidoreductase (A-specific) (EC 1.3.1.0), encoded by NGR_c35750 and NGR_b13650 and NGR_c05170.
- Malonyl-acyl-carrierprotein- + 8-methyl-decanoyl-ACP → CO2 + ACP + 10-methyl-3-oxo-dodecanoyl-ACP in the cytosol. 8-methyl-decanoyl-ACP:malonyl-[acyl-carrier-protein] C-acyltransferase (decarboxylating) (EC 2.3.1.0), encoded by NGR_c09720 and NGR_b08670 and NGR_b04900 and NGR_c08930 and NGR_c18050.
- NADPH + H+ + 10-methyl-3-oxo-dodecanoyl-ACP ⇌ NADP + 10-methyl-3-hydroxy-dodecanoyl-ACP in the cytosol. 10-methyl-3-oxo-dodecanoyl-ACP:NADP+ oxidoreductase (EC 1.1.1.0), encoded by NGR_a02430 and NGR_c08910 and NGR_b19810 and NGR_c19620 and NGR_b10630 and NGR_b19870 and NGR_c33120 and NGR_a03830 and NGR_b08720 and NGR_b19750 and NGR_b14300 and NGR_b04240 and NGR_c00140 and NGR_b04220 and NGR_b04510 and NGR_c34420 and NGR_b04960 and NGR_a01150 and NGR_b04340 and NGR_b03010 and NGR_c30130 and NGR_c06050 and NGR_b04210 and NGR_b22480 and NGR_a03840 and NGR_b01140 and NGR_c06410 and NGR_c30140.
- 10-methyl-3-hydroxy-dodecanoyl-ACP → H2O + 10-methyl-trans-dodec-2-enoyl-ACP in the cytosol. 10-methyl-3-hydroxy-dodecanoyl-ACP hydro-lyase (EC 4.2.1.0), no gene assigned.
- NADPH + H+ + 10-methyl-trans-dodec-2-enoyl-ACP → NADP + 10-methyl-dodecanoyl-ACP in the cytosol. 10-methyl-trans-dodec-2-enoyl-ACP:NADP+ oxidoreductase (A-specific) (EC 1.3.1.0), encoded by NGR_c22370.
- Malonyl-acyl-carrierprotein- + 10-methyl-dodecanoyl-ACP → CO2 + ACP + 12-methyl-3-oxo-tetra-decanoyl-ACP in the cytosol. 10-methyl-dodecanoyl-ACP:malonyl-[acyl-carrier-protein] C-acyltransferase (decarboxylating) (EC 2.3.1.0), encoded by NGR_c09720 and NGR_b08670 and NGR_b04900 and NGR_c08930 and NGR_c18050.
- NADPH + H+ + 12-methyl-3-oxo-tetra-decanoyl-ACP ⇌ NADP + 12-methyl-3-hydroxy-tetra-decanoyl-ACP in the cytosol. 12-methyl-3-oxo-tetra-decanoyl-ACP:NADP+ oxidoreductase (EC 1.1.1.0), encoded by NGR_a02430 and NGR_c08910 and NGR_b19810 and NGR_c19620 and NGR_b19870 and NGR_b10630 and NGR_c33120 and NGR_a03830 and NGR_b08720 and NGR_b19750 and NGR_b14300 and NGR_b04240 and NGR_c00140 and NGR_b04220 and NGR_b04510 and NGR_c34420 and NGR_b04960 and NGR_a01150 and NGR_b04340 and NGR_b03010 and NGR_c30130 and NGR_c06050 and NGR_b04210 and NGR_b22480 and NGR_a03840 and NGR_b01140 and NGR_c06410 and NGR_c30140.
- 12-methyl-3-hydroxy-tetra-decanoyl-ACP → H2O + 12-methyl-trans-tetra-dec-2-enoyl-ACP in the cytosol. 12-methyl-3-hydroxy-tetra-decanoyl-ACP hydro-lyase (EC 4.2.1.0), no gene assigned.
- NADH + H+ + 12-methyl-trans-tetra-dec-2-enoyl-ACP → NAD + 12-methyl-tetra-decanoyl-ACP in the cytosol. 12-methyl-trans-tetra-dec-2-enoyl-ACP:NAD+ oxidoreductase (A-specific) (EC 1.3.1.0), encoded by NGR_c35750 and NGR_b13650 and NGR_c05170.
- Malonyl-acyl-carrierprotein- + 12-methyl-tetra-decanoyl-ACP → CO2 + ACP + 14-methyl-3-oxo-hexa-decanoyl-ACP in the cytosol. 12-methyl-tetra-decanoyl-ACP:malonyl-[acyl-carrier-protein] C-acyltransferase (decarboxylating) (EC 2.3.1.0), encoded by NGR_c09720 and NGR_b08670 and NGR_b04900 and NGR_c08930 and NGR_c18050.
- NADPH + H+ + 14-methyl-3-oxo-hexa-decanoyl-ACP ⇌ NADP + 14-methyl-3-hydroxy-hexa-decanoyl-ACP in the cytosol. 14-methyl-3-oxo-hexa-decanoyl-ACP:NADP+ oxidoreductase (EC 1.1.1.0), encoded by NGR_c08910 and NGR_a02430 and NGR_b19810 and NGR_c19620 and NGR_b19870 and NGR_b10630 and NGR_c33120 and NGR_a03830 and NGR_b08720 and NGR_b14300 and NGR_b19750 and NGR_b04240 and NGR_b04220 and NGR_c00140 and NGR_b04510 and NGR_c34420 and NGR_b04960 and NGR_a01150 and NGR_b04340 and NGR_b03010 and NGR_c30130 and NGR_c06050 and NGR_b22480 and NGR_b04210 and NGR_a03840 and NGR_b01140 and NGR_c06410 and NGR_c30140.
- 14-methyl-3-hydroxy-hexa-decanoyl-ACP → H2O + 14-methyl-trans-hexa-dec-2-enoyl-ACP in the cytosol. 14-methyl-3-hydroxy-hexa-decanoyl-ACP hydro-lyase (EC 4.2.1.0), no gene assigned.
- NADPH + H+ + 14-methyl-trans-hexa-dec-2-enoyl-ACP → NADP + 14-methyl-hexa-decanoyl-ACP in the cytosol. 14-methyl-trans-hexa-dec-2-enoyl-ACP:NADP+ oxidoreductase (A-specific) (EC 1.3.1.0), encoded by NGR_c22370.
- NADH + H+ + 14-methyl-trans-hexa-dec-2-enoyl-ACP → NAD + 14-methyl-hexa-decanoyl-ACP in the cytosol. 14-methyl-trans-hexa-dec-2-enoyl-ACP:NAD+ oxidoreductase (A-specific) (EC 1.3.1.0), encoded by NGR_c35750 and NGR_b13650 and NGR_c05170.
- NADPH + H+ + 12-methyl-trans-tetra-dec-2-enoyl-ACP → NADP + 12-methyl-tetra-decanoyl-ACP in the cytosol. 12-methyl-trans-tetra-dec-2-enoyl-ACP:NADP+ oxidoreductase (A-specific) (EC 1.3.1.0), encoded by NGR_c22370.
- NADH + H+ + 10-methyl-trans-dodec-2-enoyl-ACP → NAD + 10-methyl-dodecanoyl-ACP in the cytosol. 10-methyl-trans-dodec-2-enoyl-ACP:NAD+ oxidoreductase (A-specific) (EC 1.3.1.0), encoded by NGR_c35750 and NGR_b13650 and NGR_c05170.
- NADPH + H+ + 8-methyl-trans-dec-2-enoyl-ACP → NADP + 8-methyl-decanoyl-ACP in the cytosol. 8-methyl-trans-dec-2-enoyl-ACP:NADP+ oxidoreductase (A-specific) (EC 1.3.1.0), encoded by NGR_c22370.
- NADPH + H+ + 6-methyl-trans-oct-2-enoyl-ACP → NADP + 6-methyl-octanoyl-ACP in the cytosol. 6-methyl-trans-oct-2-enoyl-ACP:NADP+ oxidoreductase (A-specific) (EC 1.3.1.0), encoded by NGR_c22370.
- NADH + H+ + 4-methyl-trans-hex-2-enoyl-ACP → NAD + 4-methyl-hexanoyl-ACP in the cytosol. 4-methyl-trans-hex-2-enoyl-ACP:NAD+ oxidoreductase (A-specific) (EC 1.3.1.0), encoded by NGR_c35750 and NGR_b13650 and NGR_c05170.
- Citrate ⇌ Isocitrate in the cytosol. citrate hydroxymutase (EC 4.2.1.3), encoded by NGR_c32380 and NGR_b07740.
- → DNA replication in the cytosol. DNA replication, encoded by NGR_c33410 and NGR_c12710 and NGR_c10860 and NGR_c33610 and NGR_c16060 and NGR_c13690 and NGR_c09480 and NGR_c31160 and NGR_c20970 and NGR_c35580 and NGR_c22720 and NGR_c15580 and NGR_c13680 and NGR_c36750 and NGR_c05610 and NGR_c00010 and NGR_c10730 and NGR_c15600 and NGR_c20770.
- H2O + gly-asp-L ⇌ Glycine + L-Aspartate in the cytosol. aminopeptidase (EC 3.4.13.18), encoded by (NGR_c23790 and NGR_c13980) or NGR_c09040 or NGR_c07880 or NGR_c06240 or NGR_c34750.
- H2O + Gly-Phe ⇌ Glycine + L-Phenylalanine in the cytosol. Gly-Phe aminopeptidase (EC 3.4.11.2), encoded by (NGR_c23790 and NGR_c13980) or NGR_c09040 or NGR_c07880 or NGR_c06240 or NGR_c34750.
- H2O + L-alanylglycine ⇌ Glycine + L-Alanine in the cytosol. aminopeptidase (EC 3.4.13.18), encoded by (NGR_c23790 and NGR_c13980) or NGR_c09040 or NGR_c07880 or NGR_c06240 or NGR_c34750.
- H2O + Gly-Tyr ⇌ Glycine + L-Tyrosine in the cytosol. Gly-Try aminopeptidase (EC 3.4.11.2), encoded by (NGR_c23790 and NGR_c13980) or NGR_c09040 or NGR_c07880 or NGR_c06240 or NGR_c34750.
- H2O + Gly-Gln ⇌ Glycine + L-Glutamine in the cytosol. aminopeptidase (EC 3.4.13.18), encoded by (NGR_c23790 and NGR_c13980) or NGR_c09040 or NGR_c07880 or NGR_c06240 or NGR_c34750.
- H2O + Gly-Cys ⇌ Glycine + L-Cysteine in the cytosol. Gly-Cys aminopeptidase (EC 3.4.11.2), encoded by (NGR_c23790 and NGR_c13980) or NGR_c09040 or NGR_c07880 or NGR_c06240 or NGR_c34750.
- H2O + gly-glu-L ⇌ L-Glutamate + Glycine in the cytosol. methionyl aminopeptidase, encoded by (NGR_c23790 and NGR_c13980) or NGR_c09040 or NGR_c07880 or NGR_c06240 or NGR_c34750.
- ATP + L-Glutamate + 10-Formyltetrahydrofolate → ADP + Phosphate + H+ + 10-Formyl-THF-L-glutamate in the cytosol. 10-Formyltetrahydrofolate:L-glutamate ligase (ADP-forming) (EC 6.3.2.12, 6.3.2.17), encoded by NGR_c33810.
- H2O + ala-L-glu-L ⇌ L-Glutamate + L-Alanine in the cytosol. methionyl aminopeptidase, encoded by (NGR_c23790 and NGR_c13980) or NGR_c09040 or NGR_c07880 or NGR_c06240 or NGR_c34750.
- 2-Oxoglutarate + 4-Hydroxy-L-glutamate ⇌ L-Glutamate + 4-Hydroxy-2-oxoglutarate in the cytosol. 4-Hydroxy-L-glutamate:2-oxoglutarate aminotransferase (EC 2.6.1.23), encoded by NGR_b03080 and NGR_b01730 and NGR_c16240 and NGR_c22760 and NGR_c36470 and NGR_c08100 and NGR_c34380 and NGR_c14010 and NGR_b04640 and NGR_c32960.
- L-Glutamate + H+ + L-3-Cyanoalanine → H2O + CO2 + gamma-Glutamyl-3-aminopropiononitrile in the cytosol. gamma-glutamyltranspeptidase family protein (EC 2.3.2.2), encoded by NGR_b21280 and NGR_b00320.
- H2O + ala-L-Thr-L ⇌ L-Alanine + L-Threonine in the cytosol. methionyl aminopeptidase, encoded by (NGR_c23790 and NGR_c13980) or NGR_c09040 or NGR_c07880 or NGR_c06240 or NGR_c34750.
- H2O + Ala-Gln ⇌ L-Alanine + L-Glutamine in the cytosol. aminopeptidase (EC 3.4.13.18), encoded by (NGR_c23790 and NGR_c13980) or NGR_c09040 or NGR_c07880 or NGR_c06240 or NGR_c34750.
- H2O + ala-L-asp-L ⇌ L-Alanine + L-Aspartate in the cytosol. aminopeptidase (EC 3.4.13.18), encoded by (NGR_c23790 and NGR_c13980) or NGR_c09040 or NGR_c07880 or NGR_c06240 or NGR_c34750.
- H2O + Ala-His ⇌ L-Alanine + L-Histidine in the cytosol. aminopeptidase (EC 3.4.13.18), encoded by (NGR_c23790 and NGR_c13980) or NGR_c09040 or NGR_c07880 or NGR_c06240 or NGR_c34750.
- H2O + H+ + met-L-ala-L ⇌ L-Alanine + L-Methionine in the cytosol. methionyl aminopeptidase, encoded by (NGR_c23790 and NGR_c13980) or NGR_c09040 or NGR_c07880 or NGR_c06240 or NGR_c34750.
- H2O + Gly-Met ⇌ Glycine + L-Methionine in the cytosol. aminopeptidase (EC 3.4.13.18), encoded by (NGR_c23790 and NGR_c13980) or NGR_c09040 or NGR_c07880 or NGR_c06240 or NGR_c34750.
- H2O + Gly-Leu ⇌ Glycine + L-Leucine in the cytosol. Gly-Leu aminopeptidase (EC 3.4.11.2), encoded by (NGR_c23790 and NGR_c13980) or NGR_c09040 or NGR_c07880 or NGR_c06240 or NGR_c34750.
- H2O + gly-asn-L ⇌ Glycine + L-Asparagine in the cytosol. methionyl aminopeptidase, encoded by (NGR_c23790 and NGR_c13980) or NGR_c09040 or NGR_c07880 or NGR_c06240 or NGR_c34750.
- NADPH + H+ + 14-methyl-trans-pentadec-2-enoyl-ACP → NADP + 14-methyl-pentadecanoyl-ACP in the cytosol. 14-methyl-trans-pentadec-2-enoyl-ACP:NADP+ oxidoreductase (A-specific) (EC 1.3.1.0), encoded by NGR_c22370.
- NADPH + H+ + 10-methyl-trans-undec-2-enoyl-ACP → NADP + 10-methyl-undecanoyl-ACP in the cytosol. 10-methyl-trans-undec-2-enoyl-ACP:NADP+ oxidoreductase (A-specific) (EC 1.3.1.0), encoded by NGR_c22370.
- Malonyl-acyl-carrierprotein- + 10-methyl-undecanoyl-ACP → CO2 + ACP + 12-methyl-3-oxo-tridecanoyl-ACP in the cytosol. 10-methyl-undecanoyl-ACP:malonyl-[acyl-carrier-protein] C-acyltransferase (decarboxylating) (EC 2.3.1.0), encoded by NGR_c09720 and NGR_b08670 and NGR_b04900 and NGR_c08930 and NGR_c18050.
- NADPH + H+ + 12-methyl-3-oxo-tridecanoyl-ACP ⇌ NADP + 12-methyl-3-hydroxy-tridecanoyl-ACP in the cytosol. 12-methyl-3-oxo-tridecanoyl-ACP:NADP+ oxidoreductase (EC 1.1.1.0), encoded by NGR_a02430 and NGR_c08910 and NGR_b19810 and NGR_c19620 and NGR_b10630 and NGR_b19870 and NGR_c33120 and NGR_a03830 and NGR_b08720 and NGR_b19750 and NGR_b14300 and NGR_b04240 and NGR_c00140 and NGR_b04220 and NGR_b04510 and NGR_c34420 and NGR_b04960 and NGR_a01150 and NGR_b04340 and NGR_b03010 and NGR_c30130 and NGR_c06050 and NGR_b22480 and NGR_b04210 and NGR_a03840 and NGR_b01140 and NGR_c06410 and NGR_c30140.
- NAD + TTP ⇌ NADP + H+ + dTDP in the cytosol. NAD kinase (dTTP) (EC 2.7.1.23), encoded by NGR_c11180.
- H2O + gly-pro-L → Glycine + L-Proline in the cytosol. methionyl aminopeptidase, encoded by (NGR_c23790 and NGR_c13980) or NGR_c09040 or NGR_c07880 or NGR_c06240 or NGR_c34750.
- O2 + 2 2-Methylbutyryl-CoA → 2 H2O + 2 Tiglyl-CoA in the cytosol. (S)-2-methylbutanoyl-CoA:oxygen 2,3-oxidoreductase (EC 1.3.99.2), encoded by NGR_c21590.
- ATP + CoA + fa4 → PPi + AMP + fa4coa in the cytosol. FACOAL150(anteiso) (EC 6.2.1.3), encoded by NGR_c01180 and NGR_b19190 and NGR_b02850 and NGR_c09100 and NGR_c06060.
- NADPH + H+ + 8-methyl-trans-non-2-enoyl-ACP → NADP + 8-methyl-nonanoyl-ACP in the cytosol. 8-methyl-trans-non-2-enoyl-ACP:NADP+ oxidoreductase (A-specific) (EC 1.3.1.0), encoded by NGR_c22370.
- Malonyl-acyl-carrierprotein- + 8-methyl-nonanoyl-ACP → CO2 + ACP + 10-methyl-3-oxo-undecanoyl-ACP in the cytosol. 8-methyl-nonanoyl-ACP:malonyl-[acyl-carrier-protein] C-acyltransferase (decarboxylating) (EC 2.3.1.0), encoded by NGR_c09720 and NGR_b08670 and NGR_b04900 and NGR_c08930 and NGR_c18050.
- NADPH + H+ + 10-methyl-3-oxo-undecanoyl-ACP ⇌ NADP + 10-methyl-3-hydroxy-undecanoyl-ACP in the cytosol. 10-methyl-3-oxo-undecanoyl-ACP:NADP+ oxidoreductase (EC 1.1.1.0), encoded by NGR_a02430 and NGR_c08910 and NGR_b19810 and NGR_c19620 and NGR_b19870 and NGR_b10630 and NGR_c33120 and NGR_a03830 and NGR_b08720 and NGR_b19750 and NGR_b14300 and NGR_b04240 and NGR_c00140 and NGR_b04220 and NGR_b04510 and NGR_c34420 and NGR_b04960 and NGR_a01150 and NGR_b04340 and NGR_b03010 and NGR_c30130 and NGR_c06050 and NGR_b04210 and NGR_b22480 and NGR_a03840 and NGR_b01140 and NGR_c06410 and NGR_c30140.
- NADPH + H+ + 6-methyl-trans-hept-2-enoyl-ACP → NADP + 6-methyl-heptanoyl-ACP in the cytosol. 6-methyl-trans-hept-2-enoyl-ACP:NADP+ oxidoreductase (A-specific) (EC 1.3.1.0), encoded by NGR_c22370.
- Malonyl-acyl-carrierprotein- + 6-methyl-heptanoyl-ACP → CO2 + ACP + 8-methyl-3-oxo-nonanoyl-ACP in the cytosol. 6-methyl-heptanoyl-ACP:malonyl-[acyl-carrier-protein] C-acyltransferase (decarboxylating) (EC 2.3.1.0), encoded by NGR_c09720 and NGR_b08670 and NGR_b04900 and NGR_c08930 and NGR_c18050.
- NADPH + H+ + 8-methyl-3-oxo-nonanoyl-ACP ⇌ NADP + 8-methyl-3-hydroxy-nonanoyl-ACP in the cytosol. 8-methyl-3-oxo-nonanoyl-ACP:NADP+ oxidoreductase (EC 1.1.1.0), encoded by NGR_a02430 and NGR_c08910 and NGR_b19810 and NGR_c19620 and NGR_b19870 and NGR_b10630 and NGR_c33120 and NGR_a03830 and NGR_b08720 and NGR_b14300 and NGR_b19750 and NGR_b04240 and NGR_c00140 and NGR_b04220 and NGR_b04510 and NGR_c34420 and NGR_b04960 and NGR_a01150 and NGR_b04340 and NGR_b03010 and NGR_c30130 and NGR_c06050 and NGR_b04210 and NGR_b22480 and NGR_a03840 and NGR_b01140 and NGR_c06410 and NGR_c30140.
- ATP + H2CO3 + AIR → ADP + Phosphate + H+ + 5'-Phosphoribosyl-4-carboxy-5-aminoimidazole in the cytosol. NCAIR synthetase and NCAIR mutase, encoded by NGR_c28300 and NGR_c28310.
- O2 + FMNH2 + hexanesulfonate → H2O + FMN + H+ + Sulfite + hexanal in the cytosol. FMN-dependent monooxygenase (hexanesulfonate), encoded by NGR_c25640.
- NADH + H+ + 14-methyl-trans-pentadec-2-enoyl-ACP → NAD + 14-methyl-pentadecanoyl-ACP in the cytosol. 14-methyl-trans-pentadec-2-enoyl-ACP:NAD+ oxidoreductase (A-specific) (EC 1.3.1.0), encoded by NGR_c35750 and NGR_b13650 and NGR_c05170.
- H2O + AIR ⇌ 0.5 O2 + Phosphate + H+ + Glycolaldehyde + Toxopyrimidine in the cytosol. 4-amino-5-hydroxymethyl-2-methylpyrimidine synthetase, encoded by NGR_b02930.
- Acetyl-CoA + Carboxybiotin-carboxyl-carrier protein → Malonyl-CoA + Holo-[carboxylase] in the cytosol. Acetyl-CoA:carbon-dioxide ligase (ADP-forming) (EC 6.4.1.2), encoded by NGR_c27260 and NGR_c33800.
- NADH + H+ + 10-methyl-trans-undec-2-enoyl-ACP → NAD + 10-methyl-undecanoyl-ACP in the cytosol. 10-methyl-trans-undec-2-enoyl-ACP:NAD+ oxidoreductase (A-specific) (EC 1.3.1.0), encoded by NGR_c35750 and NGR_b13650 and NGR_c05170.
- NADH + H+ + 6-methyl-trans-hept-2-enoyl-ACP → NAD + 6-methyl-heptanoyl-ACP in the cytosol. 6-methyl-trans-hept-2-enoyl-ACP:NAD+ oxidoreductase (A-specific) (EC 1.3.1.0), encoded by NGR_c35750 and NGR_b13650 and NGR_c05170.
- H+ + dATP + GMP ⇌ GDP + dADP in the cytosol. guanylate kinase (GMP:dATP), encoded by NGR_c08970 and NGR_b13280.
- → RNA transcription in the cytosol. RNA transcription, encoded by NGR_c12140 and NGR_c32210 and NGR_c22670 and NGR_c00830 and NGR_c11840 and NGR_c08290 and NGR_c23320 and NGR_c35660 and NGR_c11830.
- O2 + 4 H+ + 4 Cytochrome c2+ ⇌ 2 H2O + 4 Cytochrome c3+ in the cytosol. Ferrocytochrome-c:oxygen oxidoreductase (EC 1.7.2.1, 1.9.3.1), encoded by NGR_c25530 or NGR_c05230 or (NGR_c25780 and NGR_c17970) or NGR_c25540 or NGR_c25520 or NGR_c29130 or NGR_c05240 or NGR_c25550 or NGR_c25790 or (NGR_c17980 and NGR_c25800) or (NGR_c25810 and NGR_c17990) or NGR_c05280.
- H2O + NAD + Aminoacetaldehyde → NADH + Glycine + 2 H+ in the cytosol. aldehyde dehydrogenase (aminoacetaldehyde, NAD), encoded by NGR_b06980 and NGR_b12880 and NGR_c06130 and NGR_b20000 and NGR_c21440 and NGR_c23150 and NGR_b07020 and NGR_c30160 and NGR_b06430 and NGR_b04600 and NGR_a01370 and NGR_b17020 and NGR_b06360.
- H2O + Ala-Leu → L-Alanine + L-Leucine in the cytosol. aminopeptidase (EC 3.4.13.18), encoded by (NGR_c23790 and NGR_c13980) or NGR_c09040 or NGR_c07880 or NGR_c06240 or NGR_c34750.
- ATP + CoA + fa12 → PPi + AMP + fa12coa in the cytosol. FACOAL170(anteiso) (EC 6.2.1.3), encoded by NGR_c01180 and NGR_b19190 and NGR_b02850 and NGR_c09100 and NGR_c06060.
- O2 + 2-Octaprenyl-6-methoxyphenol → H2O + 2-Octaprenyl-6-methoxy-1,4-benzoquinone in the cytosol. 2-octaprenyl-6-methoxyphenol hydroxylase, encoded by NGR_c14480.
- → Protein biosynthesis in the cytosol. Protein biosynthesis, encoded by NGR_c04670 and NGR_c29590 and NGR_c00350 and NGR_c36270 and NGR_c12070 and NGR_c11870 and NGR_c12120 and NGR_c13340 and NGR_c11950 and NGR_c15360 and NGR_c29580 and NGR_c12010 and NGR_c08840 and NGR_c08620 and NGR_c12150 and NGR_c11900 and NGR_c04140 and NGR_c27140 and NGR_c36260 and NGR_c11980 and NGR_b17570 and NGR_c33390 and NGR_c10950 and NGR_c13650 and NGR_c12030 and NGR_c10230 and NGR_c10220 and NGR_c12130 and NGR_c08860 and NGR_c36280 and NGR_c10960 and NGR_c32230 and NGR_c12090 and NGR_c11960 and NGR_c16360 and NGR_c28320 and NGR_c32170 and NGR_c11940 and NGR_c00580 and NGR_c13570 and NGR_c36250 and NGR_c11810 and NGR_c04630 and NGR_c10810 and NGR_c31660 and NGR_c12000 and NGR_c29060 and NGR_c11930 and NGR_c16460 and NGR_c12060 and NGR_c11000 and NGR_c12020 and NGR_c11820 and NGR_c27770 and NGR_c11990 and NGR_c12080 and NGR_c00840 and NGR_c12050 and NGR_c11910 and NGR_c31670 and NGR_c12040 and NGR_c11920 and NGR_c35720 and NGR_c11790 and NGR_c12610 and NGR_c16040 and NGR_c08870 and NGR_c37160 and NGR_c28170 and NGR_c11970 and NGR_c13740 and NGR_c09440 and NGR_c04010 and NGR_c11860.
- NADPH + H+ + trans-Octodec-2-enoyl-ACP → NADP + Octodecanoyl-ACP in the cytosol. Octodecanoyl-ACP:NADP+ oxidoreductase (A-specific) (EC 1.3.1.0), encoded by NGR_c22370.
- NADPH + H+ + 4-methyl-trans-pent-2-enoyl-ACP → NADP + 4-methyl-pentanoyl-ACP in the cytosol. 4-methyl-trans-pent-2-enoyl-ACP:NADP+ oxidoreductase (A-specific) (EC 1.3.1.0), encoded by NGR_c22370.
- Malonyl-acyl-carrierprotein- + 4-methyl-pentanoyl-ACP → CO2 + ACP + 6-methyl-3-oxo-heptanoyl-ACP in the cytosol. 4-methyl-pentanoyl-ACP:malonyl-[acyl-carrier-protein] C-acyltransferase (decarboxylating) (EC 2.3.1.0), encoded by NGR_c09720 and NGR_b08670 and NGR_b04900 and NGR_c08930 and NGR_c18050.
- NADPH + H+ + 6-methyl-3-oxo-heptanoyl-ACP ⇌ NADP + 6-methyl-3-hydroxy-heptanoyl-ACP in the cytosol. 6-methyl-3-oxo-heptanoyl-ACP:NADP+ oxidoreductase (EC 1.1.1.0), encoded by NGR_c08910 and NGR_a02430 and NGR_b19810 and NGR_c19620 and NGR_b19870 and NGR_b10630 and NGR_c33120 and NGR_a03830 and NGR_b08720 and NGR_b19750 and NGR_b14300 and NGR_b04240 and NGR_b04220 and NGR_c00140 and NGR_b04510 and NGR_c34420 and NGR_b04960 and NGR_a01150 and NGR_b04340 and NGR_b03010 and NGR_c30130 and NGR_c06050 and NGR_b04210 and NGR_b22480 and NGR_a03840 and NGR_b01140 and NGR_c06410 and NGR_c30140.
- NADPH + H+ + 12-methyl-trans-tridec-2-enoyl-ACP → NADP + 12-methyl-tridecanoyl-ACP in the cytosol. 12-methyl-trans-tridec-2-enoyl-ACP:NADP+ oxidoreductase (A-specific) (EC 1.3.1.0), encoded by NGR_c22370.
- Malonyl-acyl-carrierprotein- + 12-methyl-tridecanoyl-ACP → CO2 + ACP + 14-methyl-3-oxo-pentadecanoyl-ACP in the cytosol. 12-methyl-tridecanoyl-ACP:malonyl-[acyl-carrier-protein] C-acyltransferase (decarboxylating) (EC 2.3.1.0), encoded by NGR_c09720 and NGR_b08670 and NGR_b04900 and NGR_c08930 and NGR_c18050.
- NADPH + H+ + 14-methyl-3-oxo-pentadecanoyl-ACP ⇌ NADP + 14-methyl-3-hydroxy-pentadecanoyl-ACP in the cytosol. 14-methyl-3-oxo-pentadecanoyl-ACP:NADP+ oxidoreductase (EC 1.1.1.0), encoded by NGR_a02430 and NGR_c08910 and NGR_b19810 and NGR_c19620 and NGR_b19870 and NGR_b10630 and NGR_c33120 and NGR_a03830 and NGR_b08720 and NGR_b19750 and NGR_b14300 and NGR_b04240 and NGR_c00140 and NGR_b04220 and NGR_b04510 and NGR_c34420 and NGR_b04960 and NGR_a01150 and NGR_b04340 and NGR_b03010 and NGR_c30130 and NGR_c06050 and NGR_b04210 and NGR_b22480 and NGR_a03840 and NGR_b01140 and NGR_c06410 and NGR_c30140.
- H2O + Adenosine 3-5-bisphosphate → Phosphate + AMP in the cytosol. Adenosine 3',5'-bisphosphate 3'-phosphohydrolase (EC 3.1.3.7), encoded by NGR_c25210 and NGR_b11890.
- O2 + FMNH2 + butanesulfonate → H2O + FMN + H+ + Sulfite + Butanal in the cytosol. FMNH2-dependent monooxygenase (butanesulfonate) (EC 1.14.14.5), encoded by NGR_c25640.
- ALCTT ⇌ 2-Oxo-3-hydroxyisovalerate in the cytosol. 2-Acetolactate methylmutase (EC 5.4.99.3), encoded by NGR_c19760.
- hexadecanoyl-acp + Malonyl-acyl-carrierprotein- → CO2 + ACP + 3-Oxooctodecanoyl-ACP in the cytosol. 3-Oxooctodecanoyl-ACP:malonyl-[acyl-carrier-protein] C-acyltransferase (decarboxylating) (EC 2.3.1.0), encoded by NGR_c09720 and NGR_b08670 and NGR_b04900 and NGR_c08930 and NGR_c18050.
- NADPH + H+ + 3-Oxooctodecanoyl-ACP ⇌ NADP + 3-Hydroxyoctodecanoyl-ACP in the cytosol. 3-Hydroxyoctodecanoyl-ACP:NADP+ oxidoreductase (EC 1.1.1.0), encoded by NGR_c08910 and NGR_a02430 and NGR_b19810 and NGR_c19620 and NGR_b19870 and NGR_b10630 and NGR_c33120 and NGR_a03830 and NGR_b08720 and NGR_b19750 and NGR_b14300 and NGR_b04240 and NGR_b04220 and NGR_c00140 and NGR_b04510 and NGR_c34420 and NGR_b04960 and NGR_a01150 and NGR_b04340 and NGR_b03010 and NGR_c30130 and NGR_c06050 and NGR_b04210 and NGR_b22480 and NGR_a03840 and NGR_b01140 and NGR_c06410 and NGR_c30140.
- H2O + 5-Hydroxyisourate → CO2 + H+ + (R)-Allantoin in the cytosol. rxn04132, no gene assigned.
- D-mannose-6-phosphate ⇌ D-fructose-6-phosphate in the cytosol. D-mannose-6-phosphate aldose-ketose-isomerase (EC 5.3.1.8), encoded by NGR_c04690.
- ATP + D-Fructose ⇌ ADP + H+ + D-fructose-6-phosphate in the cytosol. ATP:D-fructose 6-phosphotransferase (EC 2.7.1.1, 2.7.1.4), encoded by NGR_b09920 and NGR_c34950 and NGR_b01150 and NGR_c01160.
- PPi + D-fructose-6-phosphate ⇌ Phosphate + H+ + D-fructose-1,6-bisphosphate in the cytosol. diphosphate:D-fructose-6-phosphate 1-phosphotransferase (EC 2.7.1.90), encoded by NGR_c21220.
- D-glucose-6-phosphate ⇌ D-fructose-6-phosphate in the cytosol. D-glucose-6-phosphate aldose-ketose-isomerase (EC 5.3.1.9), encoded by NGR_c01170 and NGR_c06460.
- ATP + DKH ⇌ ADP + H+ + DKHP in the cytosol. ATP:5-dehydro-2-deoxy-D-gluconate 6-phosphotransferase, encoded by NGR_c25980 and NGR_c37030 and NGR_c37000.
- ATP + CoA + fa1 → PPi + AMP + fa1coa in the cytosol. FACOAL140(ISO) (EC 6.2.1.3), encoded by NGR_c01180 and NGR_b19190 and NGR_b02850 and NGR_c09100 and NGR_c06060.
- H2O + alpha-Methyl-D-glucoside ⇌ D-Glucose + Methanol in the cytosol. beta-glucosidase (methyl-alpha-D-glucoside) (EC 3.2.1.21), encoded by NGR_c06710.
- D-Glucose ⇌ D-Fructose in the cytosol. D-glucose aldose-ketose-isomerase (EC 5.3.1.5), encoded by NGR_c29480.
- H2O + beta-Methylglucoside ⇌ D-Glucose + Methanol in the cytosol. beta-glucosidase (EC 3.2.1.21), encoded by NGR_c06710.
- NADH + H+ + 4-methyl-trans-pent-2-enoyl-ACP → NAD + 4-methyl-pentanoyl-ACP in the cytosol. 4-methyl-trans-pent-2-enoyl-ACP:NAD+ oxidoreductase (A-specific) (EC 1.3.1.0), encoded by NGR_c35750 and NGR_b13650 and NGR_c05170.
- NADH + H+ + 12-methyl-trans-tridec-2-enoyl-ACP → NAD + 12-methyl-tridecanoyl-ACP in the cytosol. 12-methyl-trans-tridec-2-enoyl-ACP:NAD+ oxidoreductase (A-specific) (EC 1.3.1.0), encoded by NGR_c35750 and NGR_b13650 and NGR_c05170.
- H2O + trdox + Peptide-L-methionine ⇌ trdrd + Peptide-L-methionine (R)-S-oxide in the cytosol. peptide-methionine:thioredoxin-disulfide S-oxidoreductase (EC 1.8.4.12), encoded by NGR_b05690 and NGR_c07490 and NGR_b07820 and NGR_c00780.
- H2O + Glycerone-phosphate → Phosphate + Glycerone in the cytosol. Glycerone phosphate phosphohydrolase (alkaline optimum) (EC 3.1.3.1, 3.1.3.2), encoded by NGR_c03650 and NGR_c23240 and NGR_c23130 and NGR_c11430 and NGR_c20180 and NGR_c11490 and NGR_c19330 and NGR_c10390 and NGR_c27300.
- H+ + Glycerol-3-phosphate + Palmitoyl-CoA → CoA + 1-hexadecanoyl-sn-glycerol 3-phosphate in the cytosol. glycerol-3-phosphate: acyl-coa acyltransferase (16:0) (EC 2.3.1.15), encoded by NGR_c10880 and NGR_c09710.
- Palmitoyl-CoA + 1-hexadecanoyl-sn-glycerol 3-phosphate → CoA + 1,2-dihexadecanoyl-sn-glycerol 3-phosphate in the cytosol. palmitoyl-1-acylglycerol-3-phosphate O-acyltransferase (EC 2.3.1.51), encoded by NGR_c00400 and NGR_c01220 and NGR_c27040.
- 4a-Hydroxytetrahydrobiopterin ⇌ H2O + Dihydrobiopterin in the cytosol. 4a-hydroxytetrahydrobiopterin hydro-lyase (EC 4.2.1.96), encoded by NGR_c32490.
- ATP + CoA + fa11 → PPi + AMP + fa11coa in the cytosol. FACOAL170(ISO) (EC 6.2.1.3), encoded by NGR_c01180 and NGR_b19190 and NGR_b02850 and NGR_c09100 and NGR_c06060.
- ATP + CoA + fa3 → PPi + AMP + fa3coa in the cytosol. FACOAL150(ISO) (EC 6.2.1.3), encoded by NGR_c01180 and NGR_b19190 and NGR_b02850 and NGR_c09100 and NGR_c06060.
- NAD + Dihydrolipoamide ⇌ NADH + H+ + Lipoamide in the cytosol. Dihydrolipoamide:NAD+ oxidoreductase (EC 1.8.1.4), encoded by NGR_c29920 or NGR_c31220 or (NGR_b19370 and NGR_c12880).
- NADH + H+ + 8-methyl-trans-non-2-enoyl-ACP → NAD + 8-methyl-nonanoyl-ACP in the cytosol. 8-methyl-trans-non-2-enoyl-ACP:NAD+ oxidoreductase (A-specific) (EC 1.3.1.0), encoded by NGR_c35750 and NGR_b13650 and NGR_c05170.
- Phosphate + Glycogen ⇌ Glucose-1-phosphate + glycogen(n-1) in the cytosol. 1,4-alpha-glucan-branching enzyme, encoded by NGR_c28940.
- H2O + 5-Hydroxyisourate → CO2 + H+ + Allantoin in the cytosol. rxn04133, no gene assigned.
- H2O + NG,NG-Dimethyl-L-arginine → Citrulline + (CH3)2NH in the cytosol. Nomega,Nomega'-dimethyl-L-arginine dimethylamidohydrolase (EC 3.5.3.18), encoded by NGR_b12960.
- H2O + Acetamide → NH3 + Acetate in the cytosol. Acetamide amidohydrolase (EC 3.5.1.4), encoded by NGR_c25290 and NGR_c26630.
- H2O + Cystathionine → NH3 + Pyruvate + Homocysteine in the cytosol. Cystathionine L-homocysteine-lyase (deaminating) (EC 4.4.1.8), encoded by NGR_c13180.
- TPP + ALCTT ⇌ Pyruvate + 2-Hydroxyethyl-ThPP in the cytosol. 2-Acetolactate pyruvate-lyase (carboxylating) (EC 2.2.1.6), encoded by NGR_c20160 and NGR_c20170 and NGR_b01980.
- 2-Oxobutyrate + 2-Hydroxyethyl-ThPP ⇌ TPP + 2-Aceto-2-hydroxybutanoate in the cytosol. (S)-2-Aceto-2-hydroxybutanoate pyruvate-lyase (carboxylating) (EC 2.2.1.6), encoded by NGR_c20160 and NGR_c20170 and NGR_b01980.
- NADH + H+ + trans-Octodec-2-enoyl-ACP → NAD + Octodecanoyl-ACP in the cytosol. trans-Octodec-2-enoyl-ACP:NAD+ oxidoreductase (A-specific) (EC 1.3.1.0), encoded by NGR_c35750 and NGR_b13650 and NGR_c05170.
- O2 + 2 Isobutyryl-CoA → 2 H2O + 2 Methacrylyl-CoA in the cytosol. 2-Methylpropanoyl-CoA:oxygen 2,3-oxidoreductase (EC 1.3.99.2), encoded by NGR_c21590.
- 2-Oxoglutarate + H+ + Isochorismate → CO2 + Pyruvate + SHCHC in the cytosol. menaquinone biosynthesis protein-related (EC 2.5.1.64, 4.1.1.71, 4.1.3.-), no gene assigned.
- Isopentenyldiphosphate + all-trans-Heptaprenyl diphosphate → PPi + H+ + Farnesylfarnesylgeraniol in the cytosol. rxn12008 (EC 2.5.1.-), no gene assigned.
- H+ + 5-Methylthioadenosine + L-Homoserine → H2O + S-Adenosyl-L-methionine in the cytosol. S-Adenosyl-L-methionine hydrolase (EC 3.3.1.2), no gene assigned.
- S-Adenosyl-L-methionine + Putrescine → CO2 + 5-Methylthioadenosine + Spermidine in the cytosol. Spermidine synthase, no gene assigned.